Benzoate degradation - Staphylococcus aureus RF122
KEGG pathway sab00362
Organism: Staphylococcus aureus RF122 (Prokaryotes > Bacteria > Bacilli > Staphylococcus)
Derived from the reference map by orthology, which does not show that the pathway is active here.
Class: Metabolism > Xenobiotics biodegradation and metabolism

Reactions
Catechol => 2-Hydroxymuconate semialdehyde. Catechol + Oxygen <=> 2-Hydroxymuconate semialdehyde (R00816, EC 1.13.11.2). Catalysed by catechol 2,3-dioxygenase: SAB2396, SAB1058.
3-Oxoadipyl-CoA => Succinyl-CoA + Acetyl-CoA. Succinyl-CoA + Acetyl-CoA <=> CoA + 3-Oxoadipyl-CoA (R00829, EC 2.3.1.16). Catalysed by acetyl-CoA acyltransferase: SAB0170c.
3-Hydroxypimeloyl-CoA => 3-Oxopimeloyl-CoA. 3-Hydroxypimeloyl-CoA + NAD+ <=> 3-Oxopimeloyl-CoA + NADH + H+ (R05305, EC 1.1.1.35). Catalysed by 3-hydroxyacyl-CoA dehydrogenase: SAB0171c.
3-Oxopimeloyl-CoA => Glutaryl-CoA. 3-Oxopimeloyl-CoA + CoA <=> Glutaryl-CoA + Acetyl-CoA (R05586, EC 2.3.1.16). Catalysed by acetyl-CoA acyltransferase: SAB0170c.
Acetoacetyl-CoA => Acetyl-CoA. 2 Acetyl-CoA <=> CoA + Acetoacetyl-CoA (R00238, EC 2.3.1.16, 2.3.1.9). Catalysed by acetyl-CoA C-acetyltransferase: SAB0526, th1 (SAB0304); acetyl-CoA acyltransferase: SAB0170c.
3-Sulfocatechol => 2-Hydroxymuconate. 3-Sulfocatechol + Oxygen + H2O <=> 2-Hydroxymuconate + Sulfite (R07795, EC 1.13.11.2). Catalysed by catechol 2,3-dioxygenase: SAB2396, SAB1058.
